A KEGG organism pathway
Organism: Acidovorax sp. JMULE5 (Prokaryotes > Bacteria > Betaproteobacteria > Acidovorax)
Derived from the reference map by orthology, which does not show that the pathway is active here.
Only part of this genome's gene assignments is listed here.

[Reactions]
- p-Tolualdehyde => Toluate. p-Tolualdehyde + NADP+ + H2O <=> Toluate + NADPH + H+ (R05289, EC 1.2.1.28). Catalysed by benzaldehyde dehydrogenase (NAD): EXV95_00800.
- 2-Methylbenzaldehyde => o-Toluate. 2-Methylbenzaldehyde + NADP+ + H2O <=> o-Toluate + NADPH + H+ (R05663, EC 1.2.1.28). Catalysed by benzaldehyde dehydrogenase (NAD): EXV95_00800.
- 3-Methylbenzaldehyde => m-Methylbenzoate. 3-Methylbenzaldehyde + NADP+ + H2O <=> m-Methylbenzoate + NADPH + H+ (R05664, EC 1.2.1.28). Catalysed by benzaldehyde dehydrogenase (NAD): EXV95_00800.
- Benzaldehyde => Benzoate. Benzaldehyde + NAD+ + H2O <=> Benzoate + NADH + H+ (R01419, EC 1.2.1.28). Catalysed by benzaldehyde dehydrogenase (NAD): EXV95_00800.
- 4-Hydroxybenzoate => 3,4-Dihydroxybenzoate. 4-Hydroxybenzoate + Oxygen + NADPH + H+ <=> 3,4-Dihydroxybenzoate + NADP+ + H2O (R01298, EC 1.14.13.2). Catalysed by p-hydroxybenzoate 3-monooxygenase: pobA (EXV95_11715), pobA (EXV95_17765).
- 3-Hydroxybenzaldehyde => 3-Hydroxybenzoate. 3-Hydroxybenzaldehyde + NAD+ + H2O <=> 3-Hydroxybenzoate + NADH + H+ (R07667, EC 1.2.1.28). Catalysed by benzaldehyde dehydrogenase (NAD): EXV95_00800.
- epsilon-Caprolactone => 6-Hydroxyhexanoic acid. epsilon-Caprolactone + H2O <=> 6-Hydroxyhexanoic acid (R03751, EC 3.1.1.17). Catalysed by gluconolactonase: EXV95_03550.
- 1-Hydroxymethylnaphthalene => 1-Naphthaldehyde. 1-Hydroxymethylnaphthalene + NAD+ <=> 1-Naphthaldehyde + NADH + H+ (R06917, EC 1.1.1.1). Catalysed by S-(hydroxymethyl)glutathione dehydrogenase / alcohol dehydrogenase: EXV95_00065.
- (2-Naphthyl)methanol => 2-Naphthaldehyde. (2-Naphthyl)methanol + NAD+ <=> 2-Naphthaldehyde + NADH + H+ (R06927, EC 1.1.1.1). Catalysed by S-(hydroxymethyl)glutathione dehydrogenase / alcohol dehydrogenase: EXV95_00065.

Name of this pathway: Degradation of aromatic compounds - Acidovorax sp. JMULE5
KEGG pathway aciv01220
Class: Pathway map
